AGORA2 Parabacteroides distasonis ATCC 8503: Fatty acid synthesis
Organism: Parabacteroides distasonis ATCC 8503
115 reactions and 17 genes.
Reactions are grouped by the subsystem they have in other AGORA2 strains.

1. 2-methylpropionyl-ACPmalonyl-[acyl-carrier-protein] C-acyltransferase (decarboxylating), EC 2.3.1.41
   2-methylpropionyl-ACP,isobutyryl-ACP + H+ + Malonyl-[acyl-carrier protein] → 4-methyl-3-oxo-pentanoyl-ACP + acyl carrier protein + CO2  (cytoplasm)
   Genes: (435591.18.peg.1526 or 435591.18.peg.2478 or 435591.18.peg.3703 or 435591.18.peg.568) and 435591.18.peg.2863
   MetaNetX MNXR47568

2. 4-methyl-3-oxo-pentanoyl-ACPNADP+ oxidoreductase, EC 1.1.1.100
   4-methyl-3-oxo-pentanoyl-ACP + H+ + NADPH ⇌ 4-methyl-3-hydroxy-pentanoyl-ACP + NADP+  (cytoplasm)
   Genes: 435591.18.peg.1525 or 435591.18.peg.571 or 435591.18.peg.2810 or 435591.18.peg.567
   MetaNetX MNXR27684

3. 4-methyl-3-hydroxy-pentanoyl-ACP hydro-lyase, EC 4.2.1.59
   4-methyl-3-hydroxy-pentanoyl-ACP → 4-methyl-trans-pent-2-enoyl-ACP + H2O  (cytoplasm)
   Genes: 435591.18.peg.2139
   MetaNetX MNXR27685

4. 4-methyl-trans-pent-2-enoyl-ACPNAD+ oxidoreductase (A-specific), EC 1.3.1.9
   4-methyl-trans-pent-2-enoyl-ACP + H+ + NADH → 4-methyl-pentanoyl-ACP + NAD+  (cytoplasm)
   Genes: 435591.18.peg.3438
   MetaNetX MNXR27719

5. 4-methyl-pentanoyl-ACPmalonyl-[acyl-carrier-protein] C-acyltransferase (decarboxylating), EC 2.3.1.41
   4-methyl-pentanoyl-ACP + H+ + Malonyl-[acyl-carrier protein] → 6-methyl-3-oxo-heptanoyl-ACP + acyl carrier protein + CO2  (cytoplasm)
   Genes: (435591.18.peg.1526 or 435591.18.peg.2478 or 435591.18.peg.3703 or 435591.18.peg.568) and 435591.18.peg.2863
   MetaNetX MNXR47569

6. 6-methyl-3-oxo-heptanoyl-ACPNADP+ oxidoreductase, EC 1.1.1.100
   6-methyl-3-oxo-heptanoyl-ACP + H+ + NADPH ⇌ 6-methyl-3-hydroxy-heptanoyl-ACP + NADP+  (cytoplasm)
   Genes: 435591.18.peg.1525 or 435591.18.peg.571 or 435591.18.peg.2810 or 435591.18.peg.567
   MetaNetX MNXR27688

7. 6-methyl-3-hydroxy-heptanoyl-ACP hydro-lyase, EC 4.2.1.59
   6-methyl-3-hydroxy-heptanoyl-ACP → 6-methyl-trans-hept-2-enoyl-ACP + H2O  (cytoplasm)
   Genes: 435591.18.peg.2139
   MetaNetX MNXR27689

8. 6-methyl-trans-hept-2-enoyl-ACPNAD+ oxidoreductase (A-specific), EC 1.3.1.9
   6-methyl-trans-hept-2-enoyl-ACP + H+ + NADH → 6-methyl-heptanoyl-ACP + NAD+  (cytoplasm)
   Genes: 435591.18.peg.3438
   MetaNetX MNXR27720

9. 6-methyl-heptanoyl-ACPmalonyl-[acyl-carrier-protein] C-acyltransferase (decarboxylating), EC 2.3.1.41
   6-methyl-heptanoyl-ACP + H+ + Malonyl-[acyl-carrier protein] → 8-methyl-3-oxo-nonanoyl-ACP + acyl carrier protein + CO2  (cytoplasm)
   Genes: (435591.18.peg.1526 or 435591.18.peg.2478 or 435591.18.peg.3703 or 435591.18.peg.568) and 435591.18.peg.2863
   MetaNetX MNXR47570

10. 8-methyl-3-oxo-nonanoyl-ACPNADP+ oxidoreductase, EC 1.1.1.100
   8-methyl-3-oxo-nonanoyl-ACP + H+ + NADPH ⇌ 8-methyl-3-hydroxy-nonanoyl-ACP + NADP+  (cytoplasm)
   Genes: 435591.18.peg.1525 or 435591.18.peg.571 or 435591.18.peg.2810 or 435591.18.peg.567
   MetaNetX MNXR27692

11. 8-methyl-3-hydroxy-nonanoyl-ACP hydro-lyase, EC 4.2.1.59
   8-methyl-3-hydroxy-nonanoyl-ACP → 8-methyl-trans-non-2-enoyl-ACP + H2O  (cytoplasm)
   Genes: 435591.18.peg.2139
   MetaNetX MNXR27693

12. 8-methyl-trans-non-2-enoyl-ACPNAD+ oxidoreductase (A-specific), EC 1.3.1.9
   8-methyl-trans-non-2-enoyl-ACP + H+ + NADH → 8-methyl-nonanoyl-ACP + NAD+  (cytoplasm)
   Genes: 435591.18.peg.3438
   MetaNetX MNXR27721

13. 8-methyl-nonanoyl-ACPmalonyl-[acyl-carrier-protein] C-acyltransferase (decarboxylating), EC 2.3.1.41
   8-methyl-nonanoyl-ACP + H+ + Malonyl-[acyl-carrier protein] → 10-methyl-3-oxo-undecanoyl-ACP + acyl carrier protein + CO2  (cytoplasm)
   Genes: (435591.18.peg.1526 or 435591.18.peg.2478 or 435591.18.peg.3703 or 435591.18.peg.568) and 435591.18.peg.2863
   MetaNetX MNXR47571

14. 10-methyl-3-oxo-undecanoyl-ACPNADP+ oxidoreductase, EC 1.1.1.100
   10-methyl-3-oxo-undecanoyl-ACP + H+ + NADPH ⇌ 10-methyl-3-hydroxy-undecanoyl-ACP + NADP+  (cytoplasm)
   Genes: 435591.18.peg.1525 or 435591.18.peg.571 or 435591.18.peg.2810 or 435591.18.peg.567
   MetaNetX MNXR27696

15. 10-methyl-3-hydroxy-undecanoyl-ACP hydro-lyase, EC 4.2.1.59
   10-methyl-3-hydroxy-undecanoyl-ACP → 10-methyl-trans-undec-2-enoyl-ACP + H2O  (cytoplasm)
   Genes: 435591.18.peg.2139
   MetaNetX MNXR27697

16. 10-methyl-trans-undec-2-enoyl-ACPNAD+ oxidoreductase (A-specific), EC 1.3.1.9
   10-methyl-trans-undec-2-enoyl-ACP + H+ + NADH → 10-methyl-undecanoyl-ACP + NAD+  (cytoplasm)
   Genes: 435591.18.peg.3438
   MetaNetX MNXR27722

17. 10-methyl-undecanoyl-ACPmalonyl-[acyl-carrier-protein] C-acyltransferase (decarboxylating), EC 2.3.1.41
   10-methyl-undecanoyl-ACP + H+ + Malonyl-[acyl-carrier protein] → 12-methyl-3-oxo-tridecanoyl-ACP + acyl carrier protein + CO2  (cytoplasm)
   Genes: (435591.18.peg.1526 or 435591.18.peg.2478 or 435591.18.peg.3703 or 435591.18.peg.568) and 435591.18.peg.2863
   MetaNetX MNXR47572

18. 12-methyl-3-oxo-tridecanoyl-ACPNADP+ oxidoreductase, EC 1.1.1.100
   12-methyl-3-oxo-tridecanoyl-ACP + H+ + NADPH ⇌ 12-methyl-3-hydroxy-tridecanoyl-ACP + NADP+  (cytoplasm)
   Genes: 435591.18.peg.1525 or 435591.18.peg.571 or 435591.18.peg.2810 or 435591.18.peg.567
   MetaNetX MNXR27700

19. 12-methyl-3-hydroxy-tridecanoyl-ACP hydro-lyase, EC 4.2.1.59
   12-methyl-3-hydroxy-tridecanoyl-ACP → 12-methyl-trans-tridec-2-enoyl-ACP + H2O  (cytoplasm)
   Genes: 435591.18.peg.2139
   MetaNetX MNXR27701

20. 12-methyl-trans-tridec-2-enoyl-ACPNAD+ oxidoreductase (A-specific), EC 1.3.1.9
   12-methyl-trans-tridec-2-enoyl-ACP + H+ + NADH → 12-methyl-tridecanoyl-ACP + NAD+  (cytoplasm)
   Genes: 435591.18.peg.3438
   MetaNetX MNXR27723

21. 12-methyl-tridecanoyl-ACPmalonyl-[acyl-carrier-protein] C-acyltransferase (decarboxylating), EC 2.3.1.41
   12-methyl-tridecanoyl-ACP + H+ + Malonyl-[acyl-carrier protein] → 14-methyl-3-oxo-pentadecanoyl-ACP + acyl carrier protein + CO2  (cytoplasm)
   Genes: (435591.18.peg.1526 or 435591.18.peg.2478 or 435591.18.peg.3703 or 435591.18.peg.568) and 435591.18.peg.2863
   MetaNetX MNXR47573

22. 14-methyl-3-oxo-pentadecanoyl-ACPNADP+ oxidoreductase, EC 1.1.1.100
   14-methyl-3-oxo-pentadecanoyl-ACP + H+ + NADPH ⇌ 14-methyl-3-hydroxy-pentadecanoyl-ACP + NADP+  (cytoplasm)
   Genes: 435591.18.peg.1525 or 435591.18.peg.571 or 435591.18.peg.2810 or 435591.18.peg.567
   MetaNetX MNXR27704

23. 14-methyl-3-hydroxy-pentadecanoyl-ACP hydro-lyase, EC 4.2.1.59
   14-methyl-3-hydroxy-pentadecanoyl-ACP → 14-methyl-trans-pentadec-2-enoyl-ACP + H2O  (cytoplasm)
   Genes: 435591.18.peg.2139
   MetaNetX MNXR27705

24. 14-methyl-trans-pentadec-2-enoyl-ACPNAD+ oxidoreductase (A-specific), EC 1.3.1.9
   14-methyl-trans-pentadec-2-enoyl-ACP + H+ + NADH → 14-methyl-pentadecanoyl-ACP + NAD+  (cytoplasm)
   Genes: 435591.18.peg.3438
   MetaNetX MNXR27724

25. 3-methylbutanoyl-ACPmalonyl-[acyl-carrier-protein] C-acyltransferase (decarboxylating), EC 2.3.1.41
   3-methylbutanoyl-ACP,isovaleryl-ACP + H+ + Malonyl-[acyl-carrier protein] → 5-methyl-3-oxo-hexanoyl-ACP + acyl carrier protein + CO2  (cytoplasm)
   Genes: (435591.18.peg.1526 or 435591.18.peg.2478 or 435591.18.peg.3703 or 435591.18.peg.568) and 435591.18.peg.2863
   MetaNetX MNXR47561

26. 5-methyl-3-oxo-hexanoyl-ACPNADP+ oxidoreductase, EC 1.1.1.100
   5-methyl-3-oxo-hexanoyl-ACP + H+ + NADPH ⇌ 5-methyl-3-hydroxy-hexanoyl-ACP + NADP+  (cytoplasm)
   Genes: 435591.18.peg.1525 or 435591.18.peg.571 or 435591.18.peg.2810 or 435591.18.peg.567
   MetaNetX MNXR27659

27. 5-methyl-3-hydroxy-hexanoyl-ACP hydro-lyase, EC 4.2.1.59
   5-methyl-3-hydroxy-hexanoyl-ACP → 5-methyl-trans-hex-2-enoyl-ACP + H2O  (cytoplasm)
   Genes: 435591.18.peg.2139
   MetaNetX MNXR27660

28. 5-methyl-trans-hex-2-enoyl-ACPNAD+ oxidoreductase (A-specific), EC 1.3.1.9
   5-methyl-trans-hex-2-enoyl-ACP + H+ + NADH → 5-methyl-hexanoyl-ACP + NAD+  (cytoplasm)
   Genes: 435591.18.peg.3438
   MetaNetX MNXR27713

29. 5-methyl-hexanoyl-ACPmalonyl-[acyl-carrier-protein] C-acyltransferase (decarboxylating), EC 2.3.1.41
   5-methyl-hexanoyl-ACP + H+ + Malonyl-[acyl-carrier protein] → 7-methyl-3-oxo-octanoyl-ACP + acyl carrier protein + CO2  (cytoplasm)
   Genes: (435591.18.peg.1526 or 435591.18.peg.2478 or 435591.18.peg.3703 or 435591.18.peg.568) and 435591.18.peg.2863
   MetaNetX MNXR47562

30. 7-methyl-3-oxo-octanoyl-ACPNADP+ oxidoreductase, EC 1.1.1.100
   7-methyl-3-oxo-octanoyl-ACP + H+ + NADPH ⇌ 7-methyl-3-hydroxy-octanoyl-ACP + NADP+  (cytoplasm)
   Genes: 435591.18.peg.1525 or 435591.18.peg.571 or 435591.18.peg.2810 or 435591.18.peg.567
   MetaNetX MNXR27663

31. 7-methyl-3-hydroxy-octanoyl-ACP hydro-lyase, EC 4.2.1.59
   7-methyl-3-hydroxy-octanoyl-ACP → 7-methyl-trans-oct-2-enoyl-ACP + H2O  (cytoplasm)
   Genes: 435591.18.peg.2139
   MetaNetX MNXR27664

32. 7-methyl-trans-oct-2-enoyl-ACPNAD+ oxidoreductase (A-specific), EC 1.3.1.9
   7-methyl-trans-oct-2-enoyl-ACP + H+ + NADH → 7-methyl-octanoyl-ACP + NAD+  (cytoplasm)
   Genes: 435591.18.peg.3438
   MetaNetX MNXR27714

33. 7-methyl-octanoyl-ACPmalonyl-[acyl-carrier-protein] C-acyltransferase (decarboxylating), EC 2.3.1.41
   7-methyl-octanoyl-ACP + H+ + Malonyl-[acyl-carrier protein] → 9-methyl-3-oxo-decanoyl-ACP + acyl carrier protein + CO2  (cytoplasm)
   Genes: (435591.18.peg.1526 or 435591.18.peg.2478 or 435591.18.peg.3703 or 435591.18.peg.568) and 435591.18.peg.2863
   MetaNetX MNXR47563

34. 9-methyl-3-oxo-decanoyl-ACPNADP+ oxidoreductase, EC 1.1.1.100
   9-methyl-3-oxo-decanoyl-ACP + H+ + NADPH ⇌ 9-methyl-3-hydroxy-decanoyl-ACP + NADP+  (cytoplasm)
   Genes: 435591.18.peg.1525 or 435591.18.peg.571 or 435591.18.peg.2810 or 435591.18.peg.567
   MetaNetX MNXR27667

35. 9-methyl-3-hydroxy-decanoyl-ACP hydro-lyase, EC 4.2.1.59
   9-methyl-3-hydroxy-decanoyl-ACP → 9-methyl-trans-dec-2-enoyl-ACP + H2O  (cytoplasm)
   Genes: 435591.18.peg.2139
   MetaNetX MNXR27668

36. 9-methyl-trans-dec-2-enoyl-ACPNAD+ oxidoreductase (A-specific), EC 1.3.1.9
   9-methyl-trans-dec-2-enoyl-ACP + H+ + NADH → 9-methyl-decanoyl-ACP + NAD+  (cytoplasm)
   Genes: 435591.18.peg.3438
   MetaNetX MNXR27715

37. 9-methyl-decanoyl-ACPmalonyl-[acyl-carrier-protein] C-acyltransferase (decarboxylating), EC 2.3.1.41
   9-methyl-decanoyl-ACP + H+ + Malonyl-[acyl-carrier protein] → 11-methyl-3-oxo-dodecanoyl-ACP + acyl carrier protein + CO2  (cytoplasm)
   Genes: (435591.18.peg.1526 or 435591.18.peg.2478 or 435591.18.peg.3703 or 435591.18.peg.568) and 435591.18.peg.2863
   MetaNetX MNXR47564

38. 11-methyl-3-oxo-dodecanoyl-ACPNADP+ oxidoreductase, EC 1.1.1.100
   11-methyl-3-oxo-dodecanoyl-ACP + H+ + NADPH ⇌ 11-methyl-3-hydroxy-dodecanoyl-ACP + NADP+  (cytoplasm)
   Genes: 435591.18.peg.1525 or 435591.18.peg.571 or 435591.18.peg.2810 or 435591.18.peg.567
   MetaNetX MNXR27671

39. 11-methyl-3-hydroxy-dodecanoyl-ACP hydro-lyase, EC 4.2.1.59
   11-methyl-3-hydroxy-dodecanoyl-ACP → 11-methyl-trans-dodec-2-enoyl-ACP + H2O  (cytoplasm)
   Genes: 435591.18.peg.2139
   MetaNetX MNXR27672

40. 11-methyl-trans-dodec-2-enoyl-ACPNAD+ oxidoreductase (A-specific), EC 1.3.1.9
   11-methyl-trans-dodec-2-enoyl-ACP + H+ + NADH → 11-methyl-dodecanoyl-ACP + NAD+  (cytoplasm)
   Genes: 435591.18.peg.3438
   MetaNetX MNXR27716

41. 11-methyl-dodecanoyl-ACPmalonyl-[acyl-carrier-protein] C-acyltransferase (decarboxylating), EC 2.3.1.41
   11-methyl-dodecanoyl-ACP + H+ + Malonyl-[acyl-carrier protein] → 13-methyl-3-oxo-tetra-decanoyl-ACP + acyl carrier protein + CO2  (cytoplasm)
   Genes: (435591.18.peg.1526 or 435591.18.peg.2478 or 435591.18.peg.3703 or 435591.18.peg.568) and 435591.18.peg.2863
   MetaNetX MNXR47565

42. 13-methyl-3-oxo-tetra-decanoyl-ACPNADP+ oxidoreductase, EC 1.1.1.100
   13-methyl-3-oxo-tetra-decanoyl-ACP + H+ + NADPH ⇌ 13-methyl-3-hydroxy-tetra-decanoyl-ACP + NADP+  (cytoplasm)
   Genes: 435591.18.peg.1525 or 435591.18.peg.571 or 435591.18.peg.2810 or 435591.18.peg.567
   MetaNetX MNXR27675

43. 13-methyl-3-hydroxy-tetra-decanoyl-ACP hydro-lyase, EC 4.2.1.59
   13-methyl-3-hydroxy-tetra-decanoyl-ACP → 13-methyl-trans-tetra-dec-2-enoyl-ACP + H2O  (cytoplasm)
   Genes: 435591.18.peg.2139
   MetaNetX MNXR27676

44. 13-methyl-trans-tetra-dec-2-enoyl-ACPNAD+ oxidoreductase (A-specific), EC 1.3.1.9
   13-methyl-trans-tetra-dec-2-enoyl-ACP + H+ + NADH → 13-methyl-tetra-decanoyl-ACP + NAD+  (cytoplasm)
   Genes: 435591.18.peg.3438
   MetaNetX MNXR27717

45. 13-methyl-tetra-decanoyl-ACPmalonyl-[acyl-carrier-protein] C-acyltransferase (decarboxylating), EC 2.3.1.41
   13-methyl-tetra-decanoyl-ACP + H+ + Malonyl-[acyl-carrier protein] → 15-methyl-3-oxo-hexa-decanoyl-ACP + acyl carrier protein + CO2  (cytoplasm)
   Genes: (435591.18.peg.1526 or 435591.18.peg.2478 or 435591.18.peg.3703 or 435591.18.peg.568) and 435591.18.peg.2863
   MetaNetX MNXR47566

46. 15-methyl-3-oxo-hexa-decanoyl-ACPNADP+ oxidoreductase, EC 1.1.1.100
   15-methyl-3-oxo-hexa-decanoyl-ACP + H+ + NADPH ⇌ 15-methyl-3-hydroxy-hexa-decanoyl-ACP + NADP+  (cytoplasm)
   Genes: 435591.18.peg.1525 or 435591.18.peg.571 or 435591.18.peg.2810 or 435591.18.peg.567
   MetaNetX MNXR27679

47. 15-methyl-3-hydroxy-hexa-decanoyl-ACP hydro-lyase, EC 4.2.1.59
   15-methyl-3-hydroxy-hexa-decanoyl-ACP → 15-methyl-trans-hexa-dec-2-enoyl-ACP + H2O  (cytoplasm)
   Genes: 435591.18.peg.2139
   MetaNetX MNXR27680

48. 15-methyl-trans-hexa-dec-2-enoyl-ACPNAD+ oxidoreductase (A-specific), EC 1.3.1.9
   15-methyl-trans-hexa-dec-2-enoyl-ACP + H+ + NADH → 15-methyl-hexa-decanoyl-ACP + NAD+  (cytoplasm)
   Genes: 435591.18.peg.3438
   MetaNetX MNXR27718

49. 4-methyl-3-oxo-hexanoyl-ACPmalonyl-[acyl-carrier-protein] C-acyltransferase (decarboxylating), EC 2.3.1.41
   2-methylbutanoyl-ACP,2-methylbutyryl-ACP + H+ + Malonyl-[acyl-carrier protein] → 4-methyl-3-oxo-hexanoyl-ACP + acyl carrier protein + CO2  (cytoplasm)
   Genes: (435591.18.peg.1526 or 435591.18.peg.2478 or 435591.18.peg.3703 or 435591.18.peg.568) and 435591.18.peg.2863
   MetaNetX MNXR47554

50. 4-methyl-3-oxo-hexanoyl-ACPNADP+ oxidoreductase, EC 1.1.1.100
   4-methyl-3-oxo-hexanoyl-ACP + H+ + NADPH ⇌ 4-methyl-3-hydroxy-hexanoyl-ACP + NADP+  (cytoplasm)
   Genes: 435591.18.peg.1525 or 435591.18.peg.571 or 435591.18.peg.2810 or 435591.18.peg.567
   MetaNetX MNXR27634

51. 4-methyl-3-hydroxy-hexanoyl-ACP hydro-lyase, EC 4.2.1.59
   4-methyl-3-hydroxy-hexanoyl-ACP → 4-methyl-trans-hex-2-enoyl-ACP + H2O  (cytoplasm)
   Genes: 435591.18.peg.2139
   MetaNetX MNXR27635

52. 4-methyl-trans-hex-2-enoyl-ACPNAD+ oxidoreductase (A-specific), EC 1.3.1.9
   4-methyl-trans-hex-2-enoyl-ACP + H+ + NADH → 4-methyl-hexanoyl-ACP + NAD+  (cytoplasm)
   Genes: 435591.18.peg.3438
   MetaNetX MNXR27707

53. 4-methyl-hexanoyl-ACPmalonyl-[acyl-carrier-protein] C-acyltransferase (decarboxylating), EC 2.3.1.41
   4-methyl-hexanoyl-ACP + H+ + Malonyl-[acyl-carrier protein] → 6-methyl-3-oxo-octanoyl-ACP + acyl carrier protein + CO2  (cytoplasm)
   Genes: (435591.18.peg.1526 or 435591.18.peg.2478 or 435591.18.peg.3703 or 435591.18.peg.568) and 435591.18.peg.2863
   MetaNetX MNXR47555

54. 6-methyl-3-oxo-octanoyl-ACPNADP+ oxidoreductase, EC 1.1.1.100
   6-methyl-3-oxo-octanoyl-ACP + H+ + NADPH ⇌ 6-methyl-3-hydroxy-octanoyl-ACP + NADP+  (cytoplasm)
   Genes: 435591.18.peg.1525 or 435591.18.peg.571 or 435591.18.peg.2810 or 435591.18.peg.567
   MetaNetX MNXR27638

55. 6-methyl-3-hydroxy-octanoyl-ACP hydro-lyase, EC 4.2.1.59
   6-methyl-3-hydroxy-octanoyl-ACP → 6-methyl-trans-oct-2-enoyl-ACP + H2O  (cytoplasm)
   Genes: 435591.18.peg.2139
   MetaNetX MNXR27639

56. 6-methyl-trans-oct-2-enoyl-ACPNAD+ oxidoreductase (A-specific), EC 1.3.1.9
   6-methyl-trans-oct-2-enoyl-ACP + H+ + NADH → 6-methyl-octanoyl-ACP + NAD+  (cytoplasm)
   Genes: 435591.18.peg.3438
   MetaNetX MNXR27708

57. 6-methyl-octanoyl-ACPmalonyl-[acyl-carrier-protein] C-acyltransferase (decarboxylating), EC 2.3.1.41
   6-methyl-octanoyl-ACP + H+ + Malonyl-[acyl-carrier protein] → 8-methyl-3-oxo-decanoyl-ACP + acyl carrier protein + CO2  (cytoplasm)
   Genes: (435591.18.peg.1526 or 435591.18.peg.2478 or 435591.18.peg.3703 or 435591.18.peg.568) and 435591.18.peg.2863
   MetaNetX MNXR47556

58. 8-methyl-3-oxo-decanoyl-ACPNADP+ oxidoreductase, EC 1.1.1.100
   8-methyl-3-oxo-decanoyl-ACP + H+ + NADPH ⇌ 8-methyl-3-hydroxy-decanoyl-ACP + NADP+  (cytoplasm)
   Genes: 435591.18.peg.1525 or 435591.18.peg.571 or 435591.18.peg.2810 or 435591.18.peg.567
   MetaNetX MNXR27642

59. 8-methyl-3-hydroxy-decanoyl-ACP hydro-lyase, EC 4.2.1.59
   8-methyl-3-hydroxy-decanoyl-ACP → 8-methyl-trans-dec-2-enoyl-ACP + H2O  (cytoplasm)
   Genes: 435591.18.peg.2139
   MetaNetX MNXR27643

60. 8-methyl-trans-dec-2-enoyl-ACPNAD+ oxidoreductase (A-specific), EC 1.3.1.9
   8-methyl-trans-dec-2-enoyl-ACP + H+ + NADH → 8-methyl-decanoyl-ACP + NAD+  (cytoplasm)
   Genes: 435591.18.peg.3438
   MetaNetX MNXR27709

61. 8-methyl-decanoyl-ACPmalonyl-[acyl-carrier-protein] C-acyltransferase (decarboxylating), EC 2.3.1.41
   8-methyl-decanoyl-ACP + H+ + Malonyl-[acyl-carrier protein] → 10-methyl-3-oxo-dodecanoyl-ACP + acyl carrier protein + CO2  (cytoplasm)
   Genes: (435591.18.peg.1526 or 435591.18.peg.2478 or 435591.18.peg.3703 or 435591.18.peg.568) and 435591.18.peg.2863
   MetaNetX MNXR47557

62. 10-methyl-3-oxo-dodecanoyl-ACPNADP+ oxidoreductase, EC 1.1.1.100
   10-methyl-3-oxo-dodecanoyl-ACP + H+ + NADPH ⇌ 10-methyl-3-hydroxy-dodecanoyl-ACP + NADP+  (cytoplasm)
   Genes: 435591.18.peg.1525 or 435591.18.peg.571 or 435591.18.peg.2810 or 435591.18.peg.567
   MetaNetX MNXR27646

63. 10-methyl-3-hydroxy-dodecanoyl-ACP hydro-lyase, EC 4.2.1.59
   10-methyl-3-hydroxy-dodecanoyl-ACP → 10-methyl-trans-dodec-2-enoyl-ACP + H2O  (cytoplasm)
   Genes: 435591.18.peg.2139
   MetaNetX MNXR27647

64. 10-methyl-trans-dodec-2-enoyl-ACPNAD+ oxidoreductase (A-specific), EC 1.3.1.9
   10-methyl-trans-dodec-2-enoyl-ACP + H+ + NADH → 10-methyl-dodecanoyl-ACP + NAD+  (cytoplasm)
   Genes: 435591.18.peg.3438
   MetaNetX MNXR27710

65. 10-methyl-dodecanoyl-ACPmalonyl-[acyl-carrier-protein] C-acyltransferase (decarboxylating), EC 2.3.1.41
   10-methyl-dodecanoyl-ACP + H+ + Malonyl-[acyl-carrier protein] → 12-methyl-3-oxo-tetra-decanoyl-ACP + acyl carrier protein + CO2  (cytoplasm)
   Genes: (435591.18.peg.1526 or 435591.18.peg.2478 or 435591.18.peg.3703 or 435591.18.peg.568) and 435591.18.peg.2863
   MetaNetX MNXR47558

66. 12-methyl-3-oxo-tetra-decanoyl-ACPNADP+ oxidoreductase, EC 1.1.1.100
   12-methyl-3-oxo-tetra-decanoyl-ACP + H+ + NADPH ⇌ 12-methyl-3-hydroxy-tetra-decanoyl-ACP + NADP+  (cytoplasm)
   Genes: 435591.18.peg.1525 or 435591.18.peg.571 or 435591.18.peg.2810 or 435591.18.peg.567
   MetaNetX MNXR27650

67. 12-methyl-3-hydroxy-tetra-decanoyl-ACP hydro-lyase, EC 4.2.1.59
   12-methyl-3-hydroxy-tetra-decanoyl-ACP → 12-methyl-trans-tetra-dec-2-enoyl-ACP + H2O  (cytoplasm)
   Genes: 435591.18.peg.2139
   MetaNetX MNXR27651

68. 12-methyl-trans-tetra-dec-2-enoyl-ACPNAD+ oxidoreductase (A-specific), EC 1.3.1.9
   12-methyl-trans-tetra-dec-2-enoyl-ACP + H+ + NADH → 12-methyl-tetra-decanoyl-ACP + NAD+  (cytoplasm)
   Genes: 435591.18.peg.3438
   MetaNetX MNXR27711

69. 12-methyl-tetra-decanoyl-ACPmalonyl-[acyl-carrier-protein] C-acyltransferase (decarboxylating), EC 2.3.1.41
   12-methyl-tetra-decanoyl-ACP + H+ + Malonyl-[acyl-carrier protein] → 14-methyl-3-oxo-hexa-decanoyl-ACP + acyl carrier protein + CO2  (cytoplasm)
   Genes: (435591.18.peg.1526 or 435591.18.peg.2478 or 435591.18.peg.3703 or 435591.18.peg.568) and 435591.18.peg.2863
   MetaNetX MNXR47559

70. 14-methyl-3-oxo-hexa-decanoyl-ACPNADP+ oxidoreductase, EC 1.1.1.100
   14-methyl-3-oxo-hexa-decanoyl-ACP + H+ + NADPH ⇌ 14-methyl-3-hydroxy-hexa-decanoyl-ACP + NADP+  (cytoplasm)
   Genes: 435591.18.peg.1525 or 435591.18.peg.571 or 435591.18.peg.2810 or 435591.18.peg.567
   MetaNetX MNXR27654

71. 14-methyl-3-hydroxy-hexa-decanoyl-ACP hydro-lyase, EC 4.2.1.59
   14-methyl-3-hydroxy-hexa-decanoyl-ACP → 14-methyl-trans-hexa-dec-2-enoyl-ACP + H2O  (cytoplasm)
   Genes: 435591.18.peg.2139
   MetaNetX MNXR27655

72. 14-methyl-trans-hexa-dec-2-enoyl-ACPNAD+ oxidoreductase (A-specific), EC 1.3.1.9
   14-methyl-trans-hexa-dec-2-enoyl-ACP + H+ + NADH → 14-methyl-hexa-decanoyl-ACP + NAD+  (cytoplasm)
   Genes: 435591.18.peg.3438
   MetaNetX MNXR27712

73. fatty-acid--CoA ligase (tetradecanoate)
   ATP + CoA + tetradecanoate (n-C14:0) ⇌ AMP + Diphosphate + Tetradecanoyl-CoA (n-C14:0CoA)  (cytoplasm)
   Genes: 435591.18.peg.2789 or 435591.18.peg.616 or 435591.18.peg.526 or 435591.18.peg.570 or 435591.18.peg.47 or 435591.18.peg.2808
   MetaNetX MNXR99145

74. C160 Fatty Acid Activation, EC 6.2.1.3
   ATP + CoA + Hexadecanoate (n-C16:0) → AMP + Palmitoyl-CoA (n-C16:0CoA) + Diphosphate  (cytoplasm)
   Genes: 435591.18.peg.2789 or 435591.18.peg.616 or 435591.18.peg.526 or 435591.18.peg.570 or 435591.18.peg.47 or 435591.18.peg.2808

75. Fatty-Acid- Coenzyme A Ligase (Hexadecenoate)
   ATP + CoA + Hexadecenoate (n-C16:1) ⇌ AMP + Hexadecenoyl-CoA (n-C16:1CoA) + Diphosphate  (cytoplasm)
   Genes: 435591.18.peg.2789 or 435591.18.peg.616 or 435591.18.peg.526 or 435591.18.peg.570 or 435591.18.peg.47 or 435591.18.peg.2808
   MetaNetX MNXR99156

76. C180 Fatty Acid Activation, EC 6.2.1.3
   ATP + CoA + octadecanoate (n-C18:0) → AMP + Diphosphate + Stearoyl-CoA (n-C18:0CoA)  (cytoplasm)
   Genes: 435591.18.peg.2789 or 435591.18.peg.616 or 435591.18.peg.526 or 435591.18.peg.570 or 435591.18.peg.47 or 435591.18.peg.2808

77. C181 Fatty Acid Activation, EC 6.2.1.3
   ATP + CoA + octadecenoate (n-C18:1) → AMP + Octadecenoyl-CoA (n-C18:1CoA) + Diphosphate  (cytoplasm)
   Genes: 435591.18.peg.2789 or 435591.18.peg.616 or 435591.18.peg.526 or 435591.18.peg.570 or 435591.18.peg.47 or 435591.18.peg.2808

78. fatty-acid--CoA ligase (ANTEISO15), EC 6.2.1.3
   ATP + CoA + Fatty acid (Anteiso-C15:0) ⇌ fa4coa,Anteiso-C15:0 CoA Anteisopentadecanoyl-CoA + AMP + Diphosphate  (cytoplasm)
   Genes: 435591.18.peg.2789 or 435591.18.peg.616 or 435591.18.peg.526 or 435591.18.peg.570 or 435591.18.peg.47 or 435591.18.peg.2808
   MetaNetX MNXR27602

79. fatty-acid--CoA ligase (ANTEISO17), EC 6.2.1.3
   ATP + CoA + Fatty acid (Anteiso-C17:0) ⇌ fa12coa,Anteiso-C17:0 CoA Anteisoheptadecanoyl-CoA + AMP + Diphosphate  (cytoplasm)
   Genes: 435591.18.peg.2789 or 435591.18.peg.616 or 435591.18.peg.526 or 435591.18.peg.570 or 435591.18.peg.47 or 435591.18.peg.2808
   MetaNetX MNXR27605

80. fatty-acid--CoA ligase (ISO14), EC 6.2.1.3
   ATP + CoA + Fatty acid (Iso-C14:0) ⇌ AMP + fa1coa,Iso-C14:0 CoA Isotetradecanoyl-CoA + Diphosphate  (cytoplasm)
   Genes: 435591.18.peg.2789 or 435591.18.peg.616 or 435591.18.peg.526 or 435591.18.peg.570 or 435591.18.peg.47 or 435591.18.peg.2808
   MetaNetX MNXR27601

81. fatty-acid--CoA ligase (ISO15), EC 6.2.1.3
   ATP + CoA + Fatty acid (Iso-C15:0) ⇌ AMP + fa3coa,Iso-C15:0 CoA Isopentadecanoyl-CoA + Diphosphate  (cytoplasm)
   Genes: 435591.18.peg.2789 or 435591.18.peg.616 or 435591.18.peg.526 or 435591.18.peg.570 or 435591.18.peg.47 or 435591.18.peg.2808
   MetaNetX MNXR27603

82. fatty-acid--CoA ligase (ISO16), EC 6.2.1.3
   ATP + CoA + Fatty acid (iso-C16:0) ⇌ AMP + fa6coa,Iso-C16:0 CoA Isohexadecanoyl-CoA + Diphosphate  (cytoplasm)
   Genes: 435591.18.peg.2789 or 435591.18.peg.616 or 435591.18.peg.526 or 435591.18.peg.570 or 435591.18.peg.47 or 435591.18.peg.2808
   MetaNetX MNXR27604

83. fatty-acid--CoA ligase (ISO17), EC 6.2.1.3
   ATP + CoA + Fatty acid (Iso-C17:0) ⇌ AMP + fa11coa, Iso-C17:0 CoA Isoheptadecanoyl-CoA + Diphosphate  (cytoplasm)
   Genes: 435591.18.peg.2789 or 435591.18.peg.616 or 435591.18.peg.526 or 435591.18.peg.570 or 435591.18.peg.47 or 435591.18.peg.2808
   MetaNetX MNXR27606

84. beta-ketoacyl-ACP synthase, EC 2.3.1.41
   Acetyl-ACP + H+ + Malonyl-[acyl-carrier protein] → acyl carrier protein + Acetoacetyl-ACP + CO2  (cytoplasm)
   Genes: (435591.18.peg.1526 or 435591.18.peg.2478 or 435591.18.peg.3703 or 435591.18.peg.568) and 435591.18.peg.2863
   MetaNetX MNXR83172

85. 3-oxoacyl-[acyl-carrier-protein] reductase (n-C4:0), EC 1.1.1.100
   Acetoacetyl-ACP + H+ + NADPH ⇌ (3R)-3-Hydroxyacyl-[acyl-carrier protein] + NADP+  (cytoplasm)
   Genes: 435591.18.peg.1525 or 435591.18.peg.571 or 435591.18.peg.2810 or 435591.18.peg.567
   MetaNetX MNXR74285

86. 3-hydroxyacyl-[acyl-carrier-protein] dehydratase (n-C4:0), EC 4.2.1.59
   (3R)-3-Hydroxyacyl-[acyl-carrier protein] → But-2-enoyl-[acyl-carrier protein] + H2O  (cytoplasm)
   Genes: 435591.18.peg.2139
   MetaNetX MNXR71008

87. enoyl-[acyl-carrier-protein] reductase (NADH) (n-C4:0), EC 1.3.1.9
   But-2-enoyl-[acyl-carrier protein] + H+ + NADH → Butyryl-ACP (n-C4:0ACP) + NAD+  (cytoplasm)
   Genes: 435591.18.peg.3438

88. 3-oxoacyl-[acyl-carrier-protein] synthase (n-C6:0), EC 2.3.1.41
   Butyryl-ACP (n-C4:0ACP) + H+ + Malonyl-[acyl-carrier protein] → 3-Oxohexanoyl-[acyl-carrier protein] + acyl carrier protein + CO2  (cytoplasm)
   Genes: (435591.18.peg.1526 or 435591.18.peg.2478 or 435591.18.peg.3703 or 435591.18.peg.568) and 435591.18.peg.2863
   MetaNetX MNXR81385

89. 3-oxoacyl-[acyl-carrier-protein] reductase (n-C6:0), EC 1.1.1.100
   3-Oxohexanoyl-[acyl-carrier protein] + H+ + NADPH ⇌ (R)-3-Hydroxyhexanoyl-[acyl-carrier protein] + NADP+  (cytoplasm)
   Genes: 435591.18.peg.1525 or 435591.18.peg.571 or 435591.18.peg.2810 or 435591.18.peg.567
   MetaNetX MNXR68190

90. 3-hydroxyacyl-[acyl-carrier-protein] dehydratase (n-C6:0), EC 4.2.1.59
   (R)-3-Hydroxyhexanoyl-[acyl-carrier protein] → H2O + trans-Hex-2-enoyl-[acyl-carrier protein]  (cytoplasm)
   Genes: 435591.18.peg.2139
   MetaNetX MNXR68177

91. enoyl-[acyl-carrier-protein] reductase (NADH) (n-C6:0), EC 1.3.1.9
   H+ + NADH + trans-Hex-2-enoyl-[acyl-carrier protein] → Hexanoyl-ACP (n-C6:0ACP) + NAD+  (cytoplasm)
   Genes: 435591.18.peg.3438
   MetaNetX MNXR68780

92. 3-oxoacyl-[acyl-carrier-protein] synthase (n-C8:0), EC 2.3.1.41
   H+ + Hexanoyl-ACP (n-C6:0ACP) + Malonyl-[acyl-carrier protein] → 3-Oxooctanoyl-[acyl-carrier protein] + acyl carrier protein + CO2  (cytoplasm)
   Genes: (435591.18.peg.1526 or 435591.18.peg.2478 or 435591.18.peg.3703 or 435591.18.peg.568) and 435591.18.peg.2863
   MetaNetX MNXR81386

93. 3-oxoacyl-[acyl-carrier-protein] reductase (n-C8:0), EC 1.1.1.100
   3-Oxooctanoyl-[acyl-carrier protein] + H+ + NADPH ⇌ (R)-3-Hydroxyoctanoyl-[acyl-carrier protein] + NADP+  (cytoplasm)
   Genes: 435591.18.peg.1525 or 435591.18.peg.571 or 435591.18.peg.2810 or 435591.18.peg.567
   MetaNetX MNXR68191

94. 3-hydroxyacyl-[acyl-carrier-protein] dehydratase (n-C8:0), EC 4.2.1.59
   (R)-3-Hydroxyoctanoyl-[acyl-carrier protein] → H2O + trans-Oct-2-enoyl-[acyl-carrier protein]  (cytoplasm)
   Genes: 435591.18.peg.2139
   MetaNetX MNXR68178

95. enoyl-[acyl-carrier-protein] reductase (NADH) (n-C8:0), EC 1.3.1.9
   H+ + NADH + trans-Oct-2-enoyl-[acyl-carrier protein] → NAD+ + Octanoyl-ACP (n-C8:0ACP)  (cytoplasm)
   Genes: 435591.18.peg.3438
   MetaNetX MNXR68782

96. 3-oxoacyl-[acyl-carrier-protein] synthase (n-C10:0), EC 2.3.1.41
   H+ + Malonyl-[acyl-carrier protein] + Octanoyl-ACP (n-C8:0ACP) → 3-Oxodecanoyl-[acyl-carrier protein] + acyl carrier protein + CO2  (cytoplasm)
   Genes: (435591.18.peg.1526 or 435591.18.peg.2478 or 435591.18.peg.3703 or 435591.18.peg.568) and 435591.18.peg.2863
   MetaNetX MNXR81380

97. 3-oxoacyl-[acyl-carrier-protein] reductase (n-C10:0), EC 1.1.1.100
   3-Oxodecanoyl-[acyl-carrier protein] + H+ + NADPH ⇌ (R)-3-Hydroxydecanoyl-[acyl-carrier protein] + NADP+  (cytoplasm)
   Genes: 435591.18.peg.1525 or 435591.18.peg.571 or 435591.18.peg.2810 or 435591.18.peg.567
   MetaNetX MNXR68183

98. 3-hydroxyacyl-[acyl-carrier-protein] dehydratase (n-C10:0), EC 4.2.1.59
   (R)-3-Hydroxydecanoyl-[acyl-carrier protein] → H2O + trans-Dec-2-enoyl-[acyl-carrier protein]  (cytoplasm)
   Genes: 435591.18.peg.2139
   MetaNetX MNXR68167

99. enoyl-[acyl-carrier-protein] reductase (NADH) (n-C10:0), EC 1.3.1.9
   H+ + NADH + trans-Dec-2-enoyl-[acyl-carrier protein] → Decanoyl-ACP (n-C10:0ACP) + NAD+  (cytoplasm)
   Genes: 435591.18.peg.3438
   MetaNetX MNXR68768

100. 3-oxoacyl-[acyl-carrier-protein] synthase (n-C12:0), EC 2.3.1.41
   Decanoyl-ACP (n-C10:0ACP) + H+ + Malonyl-[acyl-carrier protein] → 3-Oxododecanoyl-[acyl-carrier protein] + acyl carrier protein + CO2  (cytoplasm)
   Genes: (435591.18.peg.1526 or 435591.18.peg.2478 or 435591.18.peg.3703 or 435591.18.peg.568) and 435591.18.peg.2863
   MetaNetX MNXR81381

101. 3-oxoacyl-[acyl-carrier-protein] reductase (n-C12:0), EC 1.1.1.100
   3-Oxododecanoyl-[acyl-carrier protein] + H+ + NADPH ⇌ (R)-3-Hydroxydodecanoyl-[acyl-carrier protein] + NADP+  (cytoplasm)
   Genes: 435591.18.peg.1525 or 435591.18.peg.571 or 435591.18.peg.2810 or 435591.18.peg.567
   MetaNetX MNXR68184

102. 3-hydroxyacyl-[acyl-carrier-protein] dehydratase (n-C12:0), EC 4.2.1.59
   (R)-3-Hydroxydodecanoyl-[acyl-carrier protein] → H2O + trans-Dodec-2-enoyl-[acyl-carrier protein]  (cytoplasm)
   Genes: 435591.18.peg.2139
   MetaNetX MNXR68168

103. enoyl-[acyl-carrier-protein] reductase (NADH) (n-C12:0), EC 1.3.1.9
   H+ + NADH + trans-Dodec-2-enoyl-[acyl-carrier protein] → Dodecanoyl-ACP (n-C12:0ACP) + NAD+  (cytoplasm)
   Genes: 435591.18.peg.3438
   MetaNetX MNXR68770

104. 3-oxoacyl-[acyl-carrier-protein] synthase (n-C14:0), EC 2.3.1.41
   Dodecanoyl-ACP (n-C12:0ACP) + H+ + Malonyl-[acyl-carrier protein] → 3-Oxotetradecanoyl-[acyl-carrier protein] + acyl carrier protein + CO2  (cytoplasm)
   Genes: (435591.18.peg.1526 or 435591.18.peg.2478 or 435591.18.peg.3703 or 435591.18.peg.568) and 435591.18.peg.2863
   MetaNetX MNXR81382

105. 3-oxoacyl-[acyl-carrier-protein] reductase (n-C14:0), EC 1.1.1.100
   3-Oxotetradecanoyl-[acyl-carrier protein] + H+ + NADPH ⇌ (R)-3-Hydroxytetradecanoyl-[acyl-carrier protein] + NADP+  (cytoplasm)
   Genes: 435591.18.peg.1525 or 435591.18.peg.571 or 435591.18.peg.2810 or 435591.18.peg.567
   MetaNetX MNXR68185

106. 3-hydroxyacyl-[acyl-carrier-protein] dehydratase (n-C14:0), EC 4.2.1.59
   (R)-3-Hydroxytetradecanoyl-[acyl-carrier protein] → H2O + trans-Tetradec-2-enoyl-[acyl-carrier protein]  (cytoplasm)
   Genes: 435591.18.peg.2139
   MetaNetX MNXR68170

107. enoyl-[acyl-carrier-protein] reductase (NADH) (n-C14:0), EC 1.3.1.9
   H+ + NADH + trans-Tetradec-2-enoyl-[acyl-carrier protein] → Myristoyl-ACP (n-C14:0ACP) + NAD+  (cytoplasm)
   Genes: 435591.18.peg.3438
   MetaNetX MNXR68773

108. 3-oxoacyl-[acyl-carrier-protein] synthase (n-C16:0), EC 2.3.1.41
   H+ + Malonyl-[acyl-carrier protein] + Myristoyl-ACP (n-C14:0ACP) → 3-Oxohexadecanoyl-[acyl-carrier protein] + acyl carrier protein + CO2  (cytoplasm)
   Genes: (435591.18.peg.1526 or 435591.18.peg.2478 or 435591.18.peg.3703 or 435591.18.peg.568) and 435591.18.peg.2863
   MetaNetX MNXR81383

109. 3-oxoacyl-[acyl-carrier-protein] reductase (n-C16:0), EC 1.1.1.100
   3-Oxohexadecanoyl-[acyl-carrier protein] + H+ + NADPH ⇌ R-3-hydroxypalmitoyl-[acyl-carrier protein] + NADP+  (cytoplasm)
   Genes: 435591.18.peg.1525 or 435591.18.peg.571 or 435591.18.peg.2810 or 435591.18.peg.567
   MetaNetX MNXR68186

110. 3-hydroxyacyl-[acyl-carrier-protein] dehydratase (n-C16:0), EC 4.2.1.59
   R-3-hydroxypalmitoyl-[acyl-carrier protein] → H2O + trans-Hexadec-2-enoyl-[acyl-carrier protein]  (cytoplasm)
   Genes: 435591.18.peg.2139
   MetaNetX MNXR68172

111. enoyl-[acyl-carrier-protein] reductase (NADH) (n-C16:0), EC 1.3.1.9
   H+ + NADH + trans-Hexadec-2-enoyl-[acyl-carrier protein] → NAD+ + Palmitoyl-ACP (n-C16:0ACP)  (cytoplasm)
   Genes: 435591.18.peg.3438
   MetaNetX MNXR74372

112. 3-oxoacyl-[acyl-carrier-protein] synthase (n-C18:0), EC 2.3.1.41
   H+ + Malonyl-[acyl-carrier protein] + Palmitoyl-ACP (n-C16:0ACP) → 3-Oxooctadecanoyl-[acyl-carrier protein] + acyl carrier protein + CO2  (cytoplasm)
   Genes: (435591.18.peg.1526 or 435591.18.peg.2478 or 435591.18.peg.3703 or 435591.18.peg.568) and 435591.18.peg.2863
   MetaNetX MNXR79893

113. 3-oxoacyl-[acyl-carrier-protein] reductase (n-C18:0), EC 1.1.1.100
   3-Oxooctadecanoyl-[acyl-carrier protein] + H+ + NADPH ⇌ (R)-3-Hydroxyoctadecanoyl-[acyl-carrier protein] + NADP+  (cytoplasm)
   Genes: 435591.18.peg.1525 or 435591.18.peg.571 or 435591.18.peg.2810 or 435591.18.peg.567
   MetaNetX MNXR27735

114. 3-hydroxyacyl-[acyl-carrier-protein] dehydratase (n-C18:0), EC 4.2.1.59
   (R)-3-Hydroxyoctadecanoyl-[acyl-carrier protein] → H2O + trans-octadec-2-enoyl-[acyl-carrier protein]  (cytoplasm)
   Genes: 435591.18.peg.2139
   MetaNetX MNXR27736

115. enoyl-[acyl-carrier-protein] reductase (NADH) (n-C18:0), EC 1.3.1.9
   H+ + NADH + trans-octadec-2-enoyl-[acyl-carrier protein] → NAD+ + Octadecanoyl-ACP (n-C18:0ACP)  (cytoplasm)
   Genes: 435591.18.peg.3438
   MetaNetX MNXR27738

Genes: 435591.18.peg.2139, 435591.18.peg.1525, 435591.18.peg.571, 435591.18.peg.2810, 435591.18.peg.567, 435591.18.peg.1526, 435591.18.peg.2478, 435591.18.peg.3703, 435591.18.peg.568, 435591.18.peg.2863, 435591.18.peg.3438, 435591.18.peg.2789, 435591.18.peg.616, 435591.18.peg.526, 435591.18.peg.570, 435591.18.peg.47, 435591.18.peg.2808